Lysine metabolism in an organism or community that the file does not name
Subsystem of SRR9222419.asm1 (Gibbons-Lab/2021_microbiome_course_data), a genome-scale metabolic model of an organism or community that the file does not name. It holds 3 reactions and 1 gene.
The model file names no subsystems; reactions are grouped by the subsystem or pathway that their identifiers have in BiGG, VMH, KEGG or MetaCyc, so a group may be only a fragment of its pathway.

1. 5-aminopentanoate:2-oxoglutarate aminotransferase (APTNAT), EC 2.6.1.48
   5-Aminopentanoate + 2-Oxoglutarate ⇌ L-Glutamate + 5-Oxopentanoate  (cytosol)
   Genes: k141_366_186

2. Glutarate-semialdehyde:NAD+ oxidoreductase (OXPTNDH), EC 1.2.1.20
   H2O + NAD+ + 5-Oxopentanoate ⇌ Glutarate + 2 H+ + NADH  (cytosol)

3. Glutarate hydroxylase (GLUTARH)
   2-Oxoglutarate + Glutarate + O2 → (S)-2-Hydroxyglutarate + CO2 + Succinate  (cytosol)